Fatty acid biosynthesis in Lacticaseibacillus rhamnosus ATCC 8530
Subsystem of Lactobacillus rhamnosus ATCC 8530 (Tjmoutinho/Lactobacillus), a genome-scale metabolic model of Lacticaseibacillus rhamnosus ATCC 8530. It holds 12 reactions and 5 genes.
The model file names no subsystems; reactions are grouped by the subsystem or pathway that their identifiers have in BiGG, VMH, KEGG or MetaCyc, so a group may be only a fragment of its pathway.

reaction | equation | compartment | EC | gene rule | PMID
[Acyl-carrier-protein] acetyltransferase | CoA + H+ + hexadecanoyl-acp ⇌ Palmitoyl-CoA + ACP | cytosol | - | 1088720_._3_._peg_._2034 | -
Malonyl-CoA:[acyl-carrier-protein] S-malonyltransferase | H+ + Malonyl-CoA + ACP ⇌ CoA + Malonyl-acyl-carrierprotein- | cytosol | 2.3.1.39, 2.3.1.85, 2.3.1.86 | 1088720_._3_._peg_._2034 | -
butyryl-[acyl-carrier protein]:malonyl-[acyl-carrier-protein] C-acyltransferase (decarboxylating) | Butyryl-ACP + Malonyl-acyl-carrierprotein- → CO2 + 3-Oxohexanoyl-[acp] + ACP | cytosol | 2.3.1.179, 2.3.1.180, 2.3.1.41 | 1088720_._3_._peg_._2032 and 1088720_._3_._peg_._2037 | -
acetyl-CoA:[acyl-carrier-protein] S-acetyltransferase | Acetyl-CoA + ACP ⇌ CoA + Acetyl-ACP | cytosol | 2.3.1.179, 2.3.1.180, 2.3.1.38 | 1088720_._3_._peg_._2032 and 1088720_._3_._peg_._2037 | -
Acyl-[acyl-carrier-protein]:malonyl-[acyl-carrier-protein] C-acyltransferase (decarboxylating) | Malonyl-acyl-carrierprotein- + Acetyl-ACP → CO2 + Acetoacetyl-ACP + ACP | cytosol | 2.3.1.179, 2.3.1.180, 2.3.1.41 | 1088720_._3_._peg_._2032 and 1088720_._3_._peg_._2037 | -
hexanoyl-[acyl-carrier protein]:malonyl-[acyl-carrier-protein] C-acyltransferase (decarboxylating) | H+ + Hexanoyl-ACP + Malonyl-acyl-carrierprotein- → CO2 + 3-oxooctanoyl-acp + ACP | cytosol | 2.3.1.179, 2.3.1.180, 2.3.1.41 | 1088720_._3_._peg_._2032 and 1088720_._3_._peg_._2037 | -
Decanoyl-[acyl-carrier protein]:malonyl-[acyl-carrier-protein] C-acyltransferase (decarboxylating) | Decanoyl-ACP + Malonyl-acyl-carrierprotein- → CO2 + 3-oxododecanoyl-acp + ACP | cytosol | 2.3.1.179, 2.3.1.180, 2.3.1.41 | 1088720_._3_._peg_._2032 and 1088720_._3_._peg_._2037 | -
dodecanoyl-[acyl-carrier-protein]:malonyl-[acyl-carrier-protein] C-acyltransferase (decarboxylating) | Dodecanoyl-ACP + Malonyl-acyl-carrierprotein- → CO2 + 3-oxotetradecanoyl-acp + ACP | cytosol | 2.3.1.179, 2.3.1.180, 2.3.1.41 | 1088720_._3_._peg_._2032 and 1088720_._3_._peg_._2037 | -
Tetradecanoyl-[acyl-carrier protein]:malonyl-[acyl-carrier-protein] C-acyltransferase (decarboxylating) | Myristoyl-ACP + Malonyl-acyl-carrierprotein- → CO2 + 3-oxohexadecanoyl-acp + ACP | cytosol | 2.3.1.179, 2.3.1.180, 2.3.1.41 | 1088720_._3_._peg_._2032 and 1088720_._3_._peg_._2037 | -
Octanoyl-[acyl-carrier protein]:malonyl-[acyl-carrier-protein] C-acyltransferase (decarboxylating) | Octanoyl-ACP + Malonyl-acyl-carrierprotein- → CO2 + 3-oxodecanoyl-acp + ACP | cytosol | 2.3.1.179, 2.3.1.180, 2.3.1.41 | 1088720_._3_._peg_._2032 and 1088720_._3_._peg_._2037 | -
Palmitate:CoA ligase (AMP-forming) | ATP + CoA + Palmitate → PPi + AMP + H+ + Palmitoyl-CoA | cytosol | 6.2.1.3 | 1088720_._3_._peg_._2362 | -
Acetyl-CoA:carbon-dioxide ligase (ADP-forming) | ATP + Acetyl-CoA + H2CO3 ⇌ ADP + Phosphate + H+ + Malonyl-CoA | cytosol | 6.4.1.2 | 1088720_._3_._peg_._1829 | -

Genes: 1088720_._3_._peg_._2032, 1088720_._3_._peg_._2037, 1088720_._3_._peg_._2034, 1088720_._3_._peg_._2362, 1088720_._3_._peg_._1829